Viral life cycle - HIV-1 - Streptomyces sp. CdTB01
KEGG pathway scx03250
Organism: Streptomyces sp. CdTB01 (Prokaryotes > Bacteria > Actinomycetota > Streptomyces)
Projected from a reference pathway through KEGG orthologs, so not all of it need apply to this organism.
Class: Genetic Information Processing > Information processing in viruses

## Genes
- AS200_23350: cyclophilin [K03767; EC 5.2.1.8]
